One subsystem of E_coli_H10407 (behzadk/ParaGEM), a genome-scale metabolic model of an organism or community that the file does not name: 3 reactions and 1 gene.
The model file names no subsystems; reactions are grouped by the subsystem or pathway that their identifiers have in BiGG, VMH, KEGG or MetaCyc, so a group may be only a fragment of its pathway.

1. Nicotinamide ribonucleotide phosphohydrolase, EC 3.1.3.5
   H2O + NMN => Phosphate + N Ribosylnicotinamide C11H15N2O5  (cytosol)
   Genes: CBJ00246_1

2. Nucleotide phosphatase, EC 2.4.2.1
   H+ + Nicotinate + Alpha-D-Ribose 1-phosphate => Phosphate + Nicotinate D-ribonucleoside  (cytosol)

3. Nicotinate D-ribonucleotide synthase (ATP), EC 2.7.1.173
   ATP + Nicotinate D-ribonucleoside => ADP + H+ + Nicotinate D-ribonucleotide  (cytosol)
   Genes: CBJ00246_1

Subsystem: NAD Metabolism